Pyrimidine metabolism in Saccharomyces cerevisiae S288C
Subsystem of The Consensus Genome-Scale Metabolic Model of Yeast (nsdeshmukh306-ai/cncm-i745-digital-twin), a genome-scale metabolic model of Saccharomyces cerevisiae S288C. It holds 68 reactions and 36 genes.

1. carbamoyl-phosphate synthase (glutamine-hydrolysing) (r_0250), EC 2.1.3.2, 6.3.5.5
   2 ATP + bicarbonate + H2O + L-glutamine → 2 ADP + carbamoyl phosphate + 2 H+ + L-glutamate + phosphate  (cytoplasm)
   Genes: URA2 [YJL130C] or (CPA2 [YJR109C] and CPA1 [YOR303W])

2. aspartate carbamoyltransferase (r_0214), EC 2.1.3.2, 6.3.5.5
   carbamoyl phosphate + L-aspartate → H+ + N-carbamoyl-L-aspartate + phosphate  (cytoplasm)
   Genes: URA2 [YJL130C]

3. dihydroorotase (r_0349), EC 3.5.2.3
   (S)-dihydroorotate + H2O ⇌ H+ + N-carbamoyl-L-aspartate  (cytoplasm)
   Genes: URA4 [YLR420W]
   Evidence: PMID 2897615

4. dCMP deaminase (r_0326), EC 3.5.4.12
   dCMP + H+ + H2O ⇌ ammonium + dUMP  (cytoplasm)
   Genes: DCD1 [YHR144C]

5. thymidylate synthase (r_1045), EC 2.1.1.45
   5,10-methylenetetrahydrofolate + dUMP → dihydrofolic acid + dTMP  (cytoplasm)
   Genes: CDC21 [YOR074C]

6. dTMP kinase (r_0363), EC 2.7.4.9
   ATP + dTMP → ADP + dTDP  (cytoplasm)
   Genes: CDC8 [YJR057W]

7. nucleoside diphosphate kinase (r_0799), EC 2.7.4.6
   ATP + dTDP → ADP + dTTP  (cytoplasm)
   Genes: YNK1 [YKL067W]

8. 5'-nucleotidase (dTMP) (r_1617)
   dTMP + H2O → phosphate + thymidine  (cytoplasm)
   Genes: YGK1 [YGL101W] or YBR242W

9. thymidine kinase (ATP:thymidine) (r_2074)
   ATP + thymidine → ADP + dTMP + H+  (cytoplasm)

10. uridylate kinase (dUMP) (r_1079), EC 2.7.4.14
   ATP + dUMP → ADP + dUDP  (cytoplasm)
   Genes: URA6 [YKL024C]

11. nucleoside diphosphate kinase (r_0803), EC 2.7.4.6
   ATP + dUDP ⇌ ADP + dUTP  (cytoplasm)
   Genes: YNK1 [YKL067W]

12. dUTP diphosphatase (r_0364), EC 3.6.1.23
   dUTP + H2O → diphosphate + dUMP + H+  (cytoplasm)
   Genes: HAM1 [YJR069C] or DUT1 [YBR252W]

13. 5'-nucleotidase (dUMP) (r_1618)
   dUMP + H2O → 2'-deoxyuridine + phosphate  (cytoplasm)

14. deoxyuridine kinase (ATP:deoxyuridine) (r_1734)
   2'-deoxyuridine + ATP → ADP + dUMP + H+  (cytoplasm)

15. dihydoorotic acid dehydrogenase (r_0453), EC 1.3.98.1
   (S)-dihydroorotate + fumarate → orotate + succinate  (cytoplasm)
   Genes: URA1 [YKL216W]
   Evidence: PMID 1409592

16. orotate phosphoribosyltransferase (r_0820), EC 2.4.2.10
   diphosphate + orotidine 5'-(dihydrogen phosphate) ⇌ orotate + PRPP  (cytoplasm)
   Genes: URA5 [YML106W] or URA10 [YMR271C]

17. uracil phosphoribosyltransferase (r_1074), EC 2.4.2.9
   PRPP + uracil → diphosphate + UMP  (cytoplasm)
   Genes: FUR1 [YHR128W]

18. UMP kinase (r_1072), EC 2.7.4.14
   ATP + UMP → ADP + UDP  (cytoplasm)
   Genes: URA6 [YKL024C]

19. nucleoside diphosphatase (r_0790), EC 3.6.1.5
   H2O + UDP → H+ + phosphate + UMP  (cytoplasm)
   Genes: YND1 [YER005W]
   Evidence: PMID 10409709

20. nucleoside diphosphatase (r_0791), EC 3.6.1.42
   H2O + UDP → H+ + phosphate + UMP  (Golgi)
   Genes: GDA1 [YEL042W]

21. nucleoside-diphosphate kinase (ATP:UDP) (r_0811), EC 2.7.4.6
   ATP + UDP → ADP + UTP  (cytoplasm)
   Genes: YNK1 [YKL067W]

22. CTP synthase (glutamine) (r_0306), EC 6.3.4.2
   ATP + H2O + L-glutamine + UTP → ADP + CTP + 2 H+ + L-glutamate + phosphate  (cytoplasm)
   Genes: URA7 [YBL039C] or URA8 [YJR103W]

23. nucleoside triphosphatase (r_0806), EC 3.6.1.5
   CTP + H2O → CDP + H+ + phosphate  (cytoplasm)
   Genes: YND1 [YER005W]

24. nucleoside diphosphatase (r_0792), EC 3.6.1.5
   CDP + H2O → CMP + H+ + phosphate  (cytoplasm)
   Genes: YND1 [YER005W]

25. nucleoside diphosphate kinase (r_0795), EC 2.7.4.6
   ATP + CDP → ADP + CTP  (cytoplasm)
   Genes: YNK1 [YKL067W]

26. ribonucleoside-triphosphate reductase (CTP) (r_0971)
   CTP + H+ + TRX1 → dCTP + H2O + TRX1 disulphide  (cytoplasm)
   Genes: TRX2 [YGR209C]
   Note: alternative MetaNetX ID MNXR137378 (PR #220) | model.S(601,742) curated (PR #222)

27. dCTP deaminase (r_0327), EC 3.5.4.12
   dCTP + H+ + H2O → ammonium + dUTP  (cytoplasm)
   Genes: DCD1 [YHR144C]

28. ribonucleotide reductase (r_0976), EC 1.17.4.1
   CDP + H+ + TRX1 → dCDP + H2O + TRX1 disulphide  (cytoplasm)
   Genes: RNR1 [YER070W] or RNR4 [YGR180C] or RNR3 [YIL066C] or RNR2 [YJL026W]
   Note: alternative MetaNetX ID MNXR137339 (PR #220) | model.S(601,747) curated (PR #222)

29. nucleoside diphosphate kinase (r_0797), EC 2.7.4.6
   ATP + dCDP → ADP + dCTP  (cytoplasm)
   Genes: YNK1 [YKL067W]

30. cytidylate kinase (dCMP) (r_1704)
   ATP + dCMP ⇌ ADP + dCDP  (cytoplasm)
   Genes: URA6 [YKL024C]

31. CTP synthase (NH3) (r_0307), EC 6.3.4.2
   ammonium + ATP + UTP → ADP + CTP + 2 H+ + phosphate  (cytoplasm)
   Genes: URA7 [YBL039C] or URA8 [YJR103W]

32. nucleoside triphosphatase (r_0805), EC 3.6.1.5
   H2O + UTP → H+ + phosphate + UDP  (cytoplasm)
   Genes: YND1 [YER005W]
   Evidence: PMID 10409709

33. ribonucleoside-triphosphate reductase (UTP) (r_0973)
   H+ + UTP + TRX1 → dUTP + H2O + TRX1 disulphide  (cytoplasm)
   Genes: TRX2 [YGR209C]
   Note: alternative MetaNetX ID MNXR137379 (PR #220) | model.S(601,744) curated (PR #222)

34. orotidine-5'-phosphate decarboxylase (r_0821), EC 4.1.1.23
   H+ + orotidine 5'-(dihydrogen phosphate) → CO2 + UMP  (cytoplasm)
   Genes: URA3 [YEL021W]

35. ribonucleotide reductase (r_0977), EC 1.17.4.1
   CDP + H+ + TRX1 → dCDP + H2O + TRX1 disulphide  (nucleus)
   Genes: RNR1 [YER070W] or RNR4 [YGR180C] or RNR3 [YIL066C] or RNR2 [YJL026W]
   Note: alternative MetaNetX ID MNXR137339 (PR #220) | model.S(607,748) curated (PR #222)

36. UMP kinase (r_1073), EC 2.7.4.14
   ATP + UMP → ADP + UDP  (nucleus)
   Genes: URA6 [YKL024C]

37. uridylate kinase (dUMP) (r_1080), EC 2.7.4.14
   ATP + dUMP → ADP + dUDP  (nucleus)
   Genes: URA6 [YKL024C]

38. 5'-nucleotidase (dCMP) (r_1615)
   dCMP + H2O → deoxycytidine + phosphate  (cytoplasm)
   Genes: YGK1 [YGL101W] or YBR242W

39. deoxycytidine deaminase (r_0329), EC 3.5.4.5
   deoxycytidine + H+ + H2O → 2'-deoxyuridine + ammonium  (cytoplasm)
   Genes: CDD1 [YLR245C]

40. CMP nucleosidase (r_1690)
   CMP + H2O → cytosine + ribose-5-phosphate  (cytoplasm)

41. cytosine deaminase (r_0318), EC 3.5.4.1
   cytosine + H+ + H2O → ammonium + uracil  (cytoplasm)
   Genes: FCY1 [YPR062W]

42. yUMP synthetase (r_1095), EC 5.4.99.-, 5.4.99.25, 5.4.99.44, 5.4.99.45
   ribose-5-phosphate + uracil ⇌ H2O + pseudouridine 5'-phosphate  (cytoplasm)
   Genes: DEG1 [YFL001W] or PUS2 [YGL063W] or PUS4 [YNL292W] or PUS1 [YPL212C]

43. pyrimidine-nucleoside phosphorylase (uracil) (r_2031)
   phosphate + uridine ⇌ alpha-D-ribose 1-phosphate(2-) + uracil  (cytoplasm)

44. cytidylate kinase (CMP) (r_1703)
   ATP + CMP → ADP + CDP  (cytoplasm)
   Genes: URA6 [YKL024C]

45. alkaline phosphatase (r_4357), EC 3.1.3.-
   H2O + uridine 2'-phosphate → phosphate + uridine  (cytoplasm)
   Note: added after the Biolog update (PR #149); rhea:37355;uridine 2'-phosphate_P Source

46. uridine kinase (ATP:uridine) (r_1077), EC 2.7.1.48
   ATP + uridine → ADP + H+ + UMP  (cytoplasm)
   Genes: DAS2 [YDR020C] or URK1 [YNR012W]

47. uridine kinase (GTP:uridine) (r_1078), EC 2.7.1.48
   GTP + uridine → GDP + H+ + UMP  (cytoplasm)
   Genes: DAS2 [YDR020C] or URK1 [YNR012W]

48. uridine hydrolase (r_4045), EC 3.2.2.3
   H2O + uridine → D-ribose + uracil  (cytoplasm)
   Genes: URH1 [YDR400W]
   Evidence: PMID 23670538

49. Uridine 3'-monophosphate phosphohydrolase (r_4359), EC 3.1.3.6
   H2O + 3'-UMP → phosphate + uridine  (cytoplasm)
   Note: added after the Biolog update (PR #149); rhea:27890;3'-UMP_P Source

50. alkaline phosphatase (r_4370), EC 3.1.3.-
   H2O + cytidine 2'-phosphate → cytidine + phosphate  (cytoplasm)
   Note: added after the Biolog update (PR #149); rhea:37351;cytidine 2'-phosphate_P Source

51. cytidine deaminase (r_0314), EC 3.5.4.5
   cytidine + H+ + H2O → ammonium + uridine  (cytoplasm)
   Genes: CDD1 [YLR245C]

52. cytidine kinase (GTP) (r_0315), EC 2.7.1.48
   cytidine + GTP → CMP + GDP + H+  (cytoplasm)
   Genes: URK1 [YNR012W]

53. cytidine kinase (ATP) (r_4747), EC 2.7.1.48
   ATP + cytidine → ADP + CMP + H+  (cytoplasm)
   Genes: URK1 [YNR012W] or DAS2 [YDR020C]
   Note: New rxns from databases curation (PR #304)

54. cytidine nucleosidase (r_4756), EC 3.2.2.3
   cytidine + H2O → cytosine + D-ribose  (cytoplasm)
   Genes: URH1 [YDR400W]
   Note: New rxns from databases curation (PR #304)

55. deoxynucleotide 3'-phosphatase (r_4413), EC 3.1.3.34
   H2O + thymidine 3'-monophosphate → phosphate + thymidine  (cytoplasm)
   Note: added after the Biolog update (PR #149); rhea:37247;thymidine 3'-monophosphate_P Source

56. nucleotide-specific phosphatase (thymidine 5'-monophosphate) (r_4436)
   H2O + thymidine 5'-monophosphate → phosphate + thymidine  (cytoplasm)
   Note: added after the Biolog update (PR #149); thymidine 5'-monophosphate_P Source

57. 5-methylcytosine deaminase (r_4764), EC 3.5.4.1
   H+ + H2O + 5-methylcytosine → ammonium + thymine  (cytoplasm)
   Genes: FCY1 [YPR062W]
   Note: New rxns from databases curation (PR #304)

58. nucleoside diphosphate kinase (r_4770), EC 2.7.4.6
   ATP + CDP → ADP + CTP  (mitochondrion)
   Genes: YNK1 [YKL067W]
   Note: New rxns from databases curation (PR #304)

59. nucleoside diphosphate kinase (r_4771), EC 2.7.4.6
   ATP + dADP → ADP + dATP  (mitochondrion)
   Genes: YNK1 [YKL067W]
   Note: New rxns from databases curation (PR #304)

60. nucleoside diphosphate kinase (r_4772), EC 2.7.4.6
   ATP + dCDP → ADP + dCTP  (mitochondrion)
   Genes: YNK1 [YKL067W]
   Note: New rxns from databases curation (PR #304)

61. nucleoside diphosphate kinase (r_4773), EC 2.7.4.6
   ATP + dGDP → ADP + dGTP  (mitochondrion)
   Genes: YNK1 [YKL067W]
   Note: New rxns from databases curation (PR #304)

62. nucleoside diphosphate kinase (r_4774), EC 2.7.4.6
   ATP + dTDP → ADP + dTTP  (mitochondrion)
   Genes: YNK1 [YKL067W]
   Note: New rxns from databases curation (PR #304)

63. nucleoside diphosphate kinase (r_4775), EC 2.7.4.6
   ATP + GDP → ADP + GTP  (mitochondrion)
   Genes: YNK1 [YKL067W]
   Note: New rxns from databases curation (PR #304)

64. nucleoside diphosphate kinase (r_4776), EC 2.7.4.6
   ATP + IDP → ADP + ITP  (mitochondrion)
   Genes: YNK1 [YKL067W]
   Note: New rxns from databases curation (PR #304)

65. nucleoside diphosphate kinase (r_4777), EC 2.7.4.6
   ATP + dIDP ⇌ ADP + dITP  (mitochondrion)
   Genes: YNK1 [YKL067W]
   Note: New rxns from databases curation (PR #304)

66. nucleoside diphosphate kinase (r_4778), EC 2.7.4.6
   ATP + dUDP ⇌ ADP + dUTP  (mitochondrion)
   Genes: YNK1 [YKL067W]
   Note: New rxns from databases curation (PR #304)

67. ribonucleotide reductase (r_4786), EC 1.17.4.1
   H+ + UDP + TRX1 → dUDP + H2O + TRX1 disulphide  (cytoplasm)
   Genes: RNR1 [YER070W] or RNR4 [YGR180C] or RNR3 [YIL066C] or RNR2 [YJL026W]

68. ribonucleotide reductase (r_4787), EC 1.17.4.1
   H+ + UDP + TRX1 → dUDP + H2O + TRX1 disulphide  (nucleus)
   Genes: RNR1 [YER070W] or RNR4 [YGR180C] or RNR3 [YIL066C] or RNR2 [YJL026W]